One subsystem of Aliivibrio_salmonicida_A_A32_bc76__testmultiplegenomes_RAST_fbamodel_SEED_model (TheMEMOLab/SalmonMicrobialGenomeAtlas_SMGA), a genome-scale metabolic model of Aliivibrio salmonicida: 16 reactions and 17 genes.
The model file names no subsystems; reactions are grouped by the subsystem or pathway that their identifiers have in BiGG, VMH, KEGG or MetaCyc, so a group may be only a fragment of its pathway.

reaction | equation | compartment | EC | gene rule | PMID
acetyl CoA L serine O acetyltransferase | Acetyl-CoA + L-Serine -> CoA + O-Acetyl-L-serine | cytosol_0 | 2.3.1.30 | Aliivibrio_salmonicida_A_A32_bc76__testmultiplegenomes.RAST.CDS.2615 | -
O3 acetyl L serine hydrogen sulfide 2 amino 2 carboxyethyltransferase | H2S + O-Acetyl-L-serine -> Acetate + L-Cysteine | cytosol_0 | 2.5.1.47, 2.5.1.65 | Aliivibrio_salmonicida_A_A32_bc76__testmultiplegenomes.RAST.CDS.2177 | -
O-Acetyl-L-homoserine succinate-lyase (adding cysteine) | L-Cysteine + O-Acetyl-L-homoserine <-> Acetate + H+ + Cystathionine | cytosol_0 | 2.5.1.48 | Aliivibrio_salmonicida_A_A32_bc76__testmultiplegenomes.RAST.CDS.2538 | -
RXN-721 | L-Cysteine + O-Acetyl-L-homoserine <-> Acetate + H+ + (2R)-2-azaniumyl-4-{[(2R)-2-azaniumyl-2-carboxylatoethyl]sulfanyl}butanoate | cytosol_0 | - | Aliivibrio_salmonicida_A_A32_bc76__testmultiplegenomes.RAST.CDS.2538 | -
O Succinyl L homoserine succinate lyase adding cysteine | L-Cysteine + O-Succinyl-L-homoserine <-> Succinate + H+ + (2R)-2-azaniumyl-4-{[(2R)-2-azaniumyl-2-carboxylatoethyl]sulfanyl}butanoate | cytosol_0 | 2.5.1.48, 4.2.99.9 | Aliivibrio_salmonicida_A_A32_bc76__testmultiplegenomes.RAST.CDS.2538 | -
L-Cysteine:2-oxoglutarate aminotransferase | 2-Oxoglutarate + L-Cysteine <-> L-Glutamate + Mercaptopyruvate | cytosol_0 | 2.6.1.1, 2.6.1.3 | Aliivibrio_salmonicida_A_A32_bc76__testmultiplegenomes.RAST.CDS.1612 or Aliivibrio_salmonicida_A_A32_bc76__testmultiplegenomes.RAST.CDS.2317 or Aliivibrio_salmonicida_A_A32_bc76__testmultiplegenomes.RAST.CDS.1136 or Aliivibrio_salmonicida_A_A32_bc76__testmultiplegenomes.RAST.CDS.2888 | -
Methylthioadenosine methylthioribohydrolase | H2O + 5-Methylthioadenosine <-> Adenine + 5-Methylthio-D-ribose | cytosol_0 | 3.2.2.16, 3.2.2.9 | (Aliivibrio_salmonicida_A_A32_bc76__testmultiplegenomes.RAST.CDS.2400 or Aliivibrio_salmonicida_A_A32_bc76__testmultiplegenomes.RAST.CDS.3609 or Aliivibrio_salmonicida_A_A32_bc76__testmultiplegenomes.RAST.CDS.915) and (Aliivibrio_salmonicida_A_A32_bc76__testmultiplegenomes.RAST.CDS.2400 or Aliivibrio_salmonicida_A_A32_bc76__testmultiplegenomes.RAST.CDS.915 or Aliivibrio_salmonicida_A_A32_bc76__testmultiplegenomes.RAST.CDS.3609) | -
S-Adenosyl-L-homocysteine homocysteinylribohydrolase | H2O + S-Adenosyl-homocysteine <-> Adenine + S-Ribosylhomocysteine | cytosol_0 | 3.2.2.9 | Aliivibrio_salmonicida_A_A32_bc76__testmultiplegenomes.RAST.CDS.915 or Aliivibrio_salmonicida_A_A32_bc76__testmultiplegenomes.RAST.CDS.3609 or Aliivibrio_salmonicida_A_A32_bc76__testmultiplegenomes.RAST.CDS.2400 | -
Succinyl-CoA:L-homoserine O-succinyltransferase | Succinyl-CoA + L-Homoserine -> CoA + O-Succinyl-L-homoserine | cytosol_0 | 2.3.1.46 | Aliivibrio_salmonicida_A_A32_bc76__testmultiplegenomes.RAST.CDS.2329 | -
O4 succinyl L homoserine hydrogen sulfide S 3 amino 3 carboxypropyltransferase | H2S + O-Succinyl-L-homoserine -> Succinate + Homocysteine | cytosol_0 | 2.5.1.-, 2.5.1.48 | Aliivibrio_salmonicida_A_A32_bc76__testmultiplegenomes.RAST.CDS.2538 | -
5 Methyltetrahydropteroyltri L glutamate L homocysteine S methyltransferase | Homocysteine + 5-Methyltetrahydropteroyltri-L-glutamate <-> L-Methionine + Tetrahydropteroyltri-L-glutamate | cytosol_0 | 2.1.1.14 | Aliivibrio_salmonicida_A_A32_bc76__testmultiplegenomes.RAST.CDS.844 | -
ATP L methionine S adenosyltransferase | H2O + ATP + L-Methionine -> Phosphate + PPi + S-Adenosyl-L-methionine + H+ | cytosol_0 | 2.5.1.6 | Aliivibrio_salmonicida_A_A32_bc76__testmultiplegenomes.RAST.CDS.432 | -
L-methionine:oxidized-thioredoxin S-oxidoreductase | H2O + L-Methionine + trdox <-> L-Methionine S-oxide + trdrd | cytosol_0 | 1.8.4.13, 1.8.4.14 | (Aliivibrio_salmonicida_A_A32_bc76__testmultiplegenomes.RAST.CDS.3965 or Aliivibrio_salmonicida_A_A32_bc76__testmultiplegenomes.RAST.CDS.309) or Aliivibrio_salmonicida_A_A32_bc76__testmultiplegenomes.RAST.CDS.1459 | -
5-Methyltetrahydrofolate:L-homocysteine S-methyltransferase | Homocysteine + 5-Methyltetrahydrofolate <-> L-Methionine + Tetrahydrofolate | cytosol_0 | 2.1.1.13 | Aliivibrio_salmonicida_A_A32_bc76__testmultiplegenomes.RAST.CDS.317 | -
O Succinyl L homoserine succinate lyase deaminating 2 oxobutanoate forming | H2O + O-Succinyl-L-homoserine -> NH3 + Succinate + H+ + 2-Oxobutyrate | cytosol_0 | 2.5.1.48, 4.3.1.- | Aliivibrio_salmonicida_A_A32_bc76__testmultiplegenomes.RAST.CDS.2538 | -
S-Adenosyl-L-homocysteine hydrolase | S-Adenosyl-homocysteine + H2O -> Adenosine + Homocysteine | cytosol_0 | 3.3.1.1 | unknown gene | -

Subsystem: Cysteine and methionine metabolism